GCA_010669225.1 (dienerlab/2026_strain_course): trehalose degradation II (cytosolic)
Organism: an organism or community that the file does not name
37 reactions.

1. ATP:D-glucose 6-phosphotransferase, EC 2.7.1.1, 2.7.1.2
   D-Glucose + ATP => H+ + ADP + D-glucose-6-phosphate  (cytosol)

2. ITP:D-glucose 6-phosphotransferase, EC 2.7.1.1, 2.7.1.2
   D-Glucose + ITP => H+ + D-glucose-6-phosphate + IDP  (cytosol)

3. ATP:D-fructose 6-phosphotransferase, EC 2.7.1.1, 2.7.1.2
   ATP + D-Fructose => H+ + ADP + D-fructose-6-phosphate  (cytosol)

4. ITP:D-fructose 6-phosphotransferase, EC 2.7.1.1, 2.7.1.2
   ITP + D-Fructose => H+ + IDP + D-fructose-6-phosphate  (cytosol)

5. dATP:D-glucose 6-phosphotransferase, EC 2.7.1.1, 2.7.1.2
   D-Glucose + dATP => H+ + D-glucose-6-phosphate + dADP  (cytosol)

6. dATP:D-fructose 6-phosphotransferase, EC 2.7.1.1, 2.7.1.2
   D-Fructose + dATP => H+ + D-fructose-6-phosphate + dADP  (cytosol)

7. ATP:D-mannose 6-phosphotransferase, EC 2.7.1.1, 2.7.1.2
   ATP + D-Mannose => H+ + ADP + D-mannose-6-phosphate  (cytosol)

8. ITP:D-mannose 6-phosphotransferase, EC 2.7.1.1, 2.7.1.2
   ITP + D-Mannose => H+ + IDP + D-mannose-6-phosphate  (cytosol)

9. dATP:D-mannose 6-phosphotransferase, EC 2.7.1.1, 2.7.1.2
   dATP + D-Mannose => H+ + D-mannose-6-phosphate + dADP  (cytosol)

10. ATP:beta-D-glucose 6-phosphotransferase, EC 2.7.1.1, 2.7.1.2
   beta-D-Glucose + ATP => H+ + ADP + beta-D-Glucose 6-phosphate  (cytosol)

11. ATP:D-glucosamine 6-phosphotransferase, EC 2.7.1.1, 2.7.1.2
   ATP + GLUM => H+ + ADP + D-Glucosamine phosphate  (cytosol)

12. ITP:D-glucosamine 6-phosphotransferase, EC 2.7.1.1, 2.7.1.2
   ITP + GLUM => H+ + IDP + D-Glucosamine phosphate  (cytosol)

13. dATP:D-glucosamine 6-phosphotransferase, EC 2.7.1.1, 2.7.1.2
   dATP + GLUM => H+ + D-Glucosamine phosphate + dADP  (cytosol)

14. ATP:D-hexose 6-phosphotransferase, EC 2.7.1.1, 2.7.1.2
   ATP + D-Hexose => ADP + D-Hexose 6-phosphate  (cytosol)

15. ITP:D-hexose 6-phosphotransferase, EC 2.7.1.1, 2.7.1.2
   ITP + D-Hexose => IDP + D-Hexose 6-phosphate  (cytosol)

16. dATP:D-hexose 6-phosphotransferase, EC 2.7.1.1, 2.7.1.2
   dATP + D-Hexose => dADP + D-Hexose 6-phosphate  (cytosol)

17. ATP:D-hexose 6-phosphotransferase, EC 2.7.1.1, 2.7.1.2
   ATP + Sorbitol => H+ + ADP + Sorbitol 6-phosphate  (cytosol)

18. ITP:D-hexose 6-phosphotransferase, EC 2.7.1.1, 2.7.1.2
   ITP + Sorbitol => H+ + IDP + Sorbitol 6-phosphate  (cytosol)

19. dATP:D-hexose 6-phosphotransferase, EC 2.7.1.1, 2.7.1.2
   Sorbitol + dATP => H+ + dADP + Sorbitol 6-phosphate  (cytosol)

20. ITP:D-glucose 6-phosphotransferase, EC 2.7.1.1, 2.7.1.2
   ITP + ALPHA-D-GLUCOSE => H+ + IDP + 6-O-phosphonato-alpha-D-glucopyranose  (cytosol)

21. ITP:D-glucose 6-phosphotransferase, EC 2.7.1.1, 2.7.1.2
   beta-D-Glucose + ITP => H+ + IDP + beta-D-Glucose 6-phosphate  (cytosol)

22. ATP:D-fructose 6-phosphotransferase, EC 2.7.1.1, 2.7.1.2
   ATP + D-Fructose => H+ + ADP + 6-O-phosphonato-beta-D-fructofuranose  (cytosol)

23. ITP:D-fructose 6-phosphotransferase, EC 2.7.1.1, 2.7.1.2
   ITP + D-Fructose => H+ + IDP + 6-O-phosphonato-beta-D-fructofuranose  (cytosol)

24. dATP:D-glucose 6-phosphotransferase, EC 2.7.1.1, 2.7.1.2
   dATP + ALPHA-D-GLUCOSE => H+ + dADP + 6-O-phosphonato-alpha-D-glucopyranose  (cytosol)

25. dATP:D-glucose 6-phosphotransferase, EC 2.7.1.1, 2.7.1.2
   beta-D-Glucose + dATP => H+ + dADP + beta-D-Glucose 6-phosphate  (cytosol)

26. dATP:D-fructose 6-phosphotransferase, EC 2.7.1.1, 2.7.1.2
   D-Fructose + dATP => H+ + dADP + 6-O-phosphonato-beta-D-fructofuranose  (cytosol)

27. ATP:D-mannose 6-phosphotransferase, EC 2.7.1.1, 2.7.1.2
   ATP + ALPHA-D-MANNOSE => H+ + ADP + D-mannose-6-phosphate  (cytosol)

28. ATP:D-mannose 6-phosphotransferase, EC 2.7.1.1, 2.7.1.2
   ATP + beta-D-Mannose => H+ + ADP + D-mannose-6-phosphate  (cytosol)

29. ITP:D-mannose 6-phosphotransferase, EC 2.7.1.1, 2.7.1.2
   ITP + ALPHA-D-MANNOSE => H+ + IDP + D-mannose-6-phosphate  (cytosol)

30. ITP:D-mannose 6-phosphotransferase, EC 2.7.1.1, 2.7.1.2
   ITP + beta-D-Mannose => H+ + IDP + D-mannose-6-phosphate  (cytosol)

31. dATP:D-mannose 6-phosphotransferase, EC 2.7.1.1, 2.7.1.2
   dATP + ALPHA-D-MANNOSE => H+ + D-mannose-6-phosphate + dADP  (cytosol)

32. dATP:D-mannose 6-phosphotransferase, EC 2.7.1.1, 2.7.1.2
   dATP + beta-D-Mannose => H+ + D-mannose-6-phosphate + dADP  (cytosol)

33. ATP:alpha-D-glucose 6-phosphotransferase, EC 2.7.1.1, 2.7.1.2
   ATP + ALPHA-D-GLUCOSE => H+ + ADP + 6-O-phosphonato-alpha-D-glucopyranose  (cytosol)

34. ATP:D-glucosamine 6-phosphotransferase, EC 2.7.1.1, 2.7.1.2
   ATP + beta-D-Glucosamine => H+ + ADP + D-Glucosamine phosphate  (cytosol)

35. ITP:D-glucosamine 6-phosphotransferase, EC 2.7.1.1, 2.7.1.2
   ITP + beta-D-Glucosamine => H+ + IDP + D-Glucosamine phosphate  (cytosol)

36. dATP:D-glucosamine 6-phosphotransferase, EC 2.7.1.1, 2.7.1.2
   dATP + beta-D-Glucosamine => H+ + D-Glucosamine phosphate + dADP  (cytosol)

37. ATP:D-fructose 6-phosphotransferase, EC 2.7.1.1, 2.7.1.2
   ATP + FRUCTOSE => H+ + ADP + 6-O-phosphonato-beta-D-fructofuranose  (cytosol)